One subsystem of KBase model GCF_000016085.1, a genome-scale metabolic model of Chlorobium phaeovibrioides DSM 265: 6 reactions and 10 genes.
The model file names no subsystems; reactions are grouped by the subsystem or pathway that their identifiers have in BiGG, VMH, KEGG or MetaCyc, so a group may be only a fragment of its pathway.

1. dTTP:alpha-D-glucose-1-phosphate thymidylyltransferase, EC 2.7.7.24
   Glucose-1-phosphate + TTP ⇌ PPi + dTDPglucose  (cytosol)
   Genes: CVIB_RS02400 and CVIB_RS02130 and CVIB_RS05800

2. dTDPglucose 4,6-hydro-lyase, EC 4.2.1.46
   dTDPglucose → H2O + dTDP-4-oxo-6-deoxy-D-glucose  (cytosol)
   Genes: CVIB_RS02420 and CVIB_RS02415 and CVIB_RS06655

3. dTDP-4-dehydro-6-deoxy-D-glucose 3,5-epimerase, EC 5.1.3.13
   dTDP-4-oxo-6-deoxy-D-glucose ⇌ dTDP-4-oxo-L-rhamnose  (cytosol)
   Genes: CVIB_RS02405

4. dTDP-6-deoxy-L-mannose:NADP+ 4-oxidoreductase, EC 1.1.1.133
   NADP + dTDP-rhamnose ⇌ NADPH + H+ + dTDP-4-oxo-L-rhamnose  (cytosol)
   Genes: CVIB_RS02410

5. 1D-myo-Inositol 3-phosphate phosphohydrolase, EC 3.1.3.25
   H2O + Inositol 3-phosphate → Phosphate + L-Inositol  (cytosol)
   Genes: CVIB_RS07370

6. ATP:D-glucose 6-phosphotransferase, EC 2.7.1.1, 2.7.1.2
   ATP + D-Glucose ⇌ ADP + H+ + D-glucose-6-phosphate  (cytosol)
   Genes: CVIB_RS01515

Subsystem: Streptomycin biosynthesis